One subsystem of BOFsensitivity_Yl (jdtibochab/sensitivityAnalysis), a genome-scale metabolic model of Yarrowia lipolytica CLIB122: 26 reactions and 17 genes.

reaction | equation | compartment | EC | gene rule | PMID
2-deoxy-D-arabino-heptulosonate 7-phosphate synthetase | H2O + D-Erythrose 4-phosphate + Phosphoenolpyruvate → 2-Dehydro-3-deoxy-D-arabino-heptonate 7-phosphate + Phosphate | mitochondrion | - | YALI0B20020g or YALI0C06952g | - Closed in the default model.
3-deoxy-D-arabino-heptulosonate 7-phosphate synthetase | H2O + D-Erythrose 4-phosphate + Phosphoenolpyruvate → Phosphate + 2-Dehydro-3-deoxy-D-arabino-heptonate 7-phosphate | cytosol | - | YALI0B20020g or YALI0C06952g | -
3-dehydroquinate synthase | 2-Dehydro-3-deoxy-D-arabino-heptonate 7-phosphate → Phosphate + 3-Dehydroquinate | cytosol | - | YALI0F12639g | -
3-dehydroquinate dehydratase | 3-Dehydroquinate → H2O + 3-Dehydroshikimate | cytosol | - | YALI0F12639g | -
shikimate dehydrogenase | H+ + NADPH + 3-Dehydroshikimate → NADP+ + Shikimate | cytosol | - | YALI0F12639g | -
shikimate kinase | ATP + Shikimate → H+ + Shikimate 5-phosphate + ADP | cytosol | - | YALI0F12639g | -
3-phosphoshikimate 1-carboxyvinyltransferase | Phosphoenolpyruvate + Shikimate 5-phosphate → Phosphate + 5-O-(1-Carboxyvinyl)-3-phosphoshikimate | cytosol | - | YALI0F12639g | -
chorismate synthase | 5-O-(1-Carboxyvinyl)-3-phosphoshikimate → Phosphate + Chorismate | cytosol | - | YALI0D17930g | -
anthranilate synthase | Chorismate + L-Glutamine → Pyruvate + H+ + L-Glutamate + Anthranilate | cytosol | - | YALI0E14751g and YALI0D11110g | -
anthranilate phosphoribosyltransferase | 5-Phospho-alpha-D-ribose 1-diphosphate + Anthranilate → Diphosphate + N-(5-Phospho-D-ribosyl)anthranilate | cytosol | - | YALI0D27170g | -
phosphoribosylanthranilate isomerase | N-(5-Phospho-D-ribosyl)anthranilate → 1-(2-Carboxyphenylamino)-1-deoxy-D-ribulose 5-phosphate | cytosol | - | YALI0B07667g | -
indole-3-glycerol-phosphate synthase | H+ + 1-(2-Carboxyphenylamino)-1-deoxy-D-ribulose 5-phosphate → H2O + CO2 + C'-(3-Indolyl)-glycerol 3-phosphate | cytosol | - | YALI0D11110g | -
tryptophan synthase (indoleglycerol phosphate) | L-Serine + C'-(3-Indolyl)-glycerol 3-phosphate → H2O + Glyceraldehyde 3-phosphate + L-Tryptophan | cytosol | - | YALI0F24893g | -
tryptophan transaminase | L-Tryptophan + Phenylpyruvate → L-Phenylalanine + Indolepyruvate | cytosol | - | YALI0C05258g | -
phenylalanine transaminase | 2-Oxoglutarate + L-Phenylalanine ⇌ L-Glutamate + Phenylpyruvate | cytosol | - | YALI0E20977g | -
tyrosine transaminase | L-Glutamate + 2-Hydroxy-3-(4-hydroxyphenyl)propenoate ⇌ 2-Oxoglutarate + L-Tyrosine | cytosol | - | YALI0E20977g | -
tyrosine transaminase | L-Alanine + 2-Hydroxy-3-(4-hydroxyphenyl)propenoate ⇌ Pyruvate + L-Tyrosine | cytosol | - | YALI0C05258g | -
phenylalanine transaminase | Pyruvate + L-Phenylalanine ⇌ L-Alanine + Phenylpyruvate | cytosol | - | YALI0C05258g | -
chorismate mutase | Chorismate → Prephenate | cytosol | - | YALI0E17479g | -
prephenate dehydratase | H+ + Prephenate → H2O + CO2 + Phenylpyruvate | cytosol | - | YALI0B17336g | -
prephenate dehydrogenase (NADP) | NADP+ + Prephenate → NADPH + CO2 + 2-Hydroxy-3-(4-hydroxyphenyl)propenoate | cytosol | - | YALI0F17644g | -
4-hydroxyphenylpyruvate dioxygenase | O2 + 2-Hydroxy-3-(4-hydroxyphenyl)propenoate → CO2 + Homogentisate | cytosol | - | YALI0B21846g | -
homogentisate 1,2-dioxygenase | O2 + Homogentisate → H+ + 4 Maleylacetoacetate | cytosol | - | - | -
maleylacetoacetate isomerase | 4 Maleylacetoacetate ⇌ 4 Fumarylacetoacetate | cytosol | - | - | -
fumarylacetoacetase | H2O + 4 Fumarylacetoacetate → H+ + Fumarate + Acetoacetate | cytosol | - | - | -
tyrosine transaminase | L-Glutamate + 2-Hydroxy-3-(4-hydroxyphenyl)propenoate → 2-Oxoglutarate + L-Tyrosine | peroxisome | - | YALI0B02178g or YALI0F29337g | -

Genes: YALI0B20020g, YALI0C06952g, YALI0F12639g, YALI0D27170g, YALI0E14751g, YALI0D11110g, YALI0E17479g, YALI0D17930g, YALI0E20977g, YALI0B07667g, YALI0B17336g, YALI0F17644g, YALI0F24893g, YALI0B02178g, YALI0F29337g, YALI0C05258g, YALI0B21846g

Subsystem: Phenylalanine, tyrosine and tryptophan biosynthesis